iEbie (maureencarey/paradigm): Energy Metabolism
Organism: an organism or community that the file does not name
3 reactions.
The model file names no subsystems; reactions are grouped by the subsystem or pathway that their identifiers have in BiGG, VMH, KEGG or MetaCyc, so a group may be only a fragment of its pathway.

reaction | equation | compartment | EC | gene rule | PMID
ATP synthase (10 protons for three ATP) | 3 ADP [cytoplasm] + 10 H+ [extracellular] + 3 Phosphate [cytoplasm] -> 3 ATP [cytoplasm] + 3 H2O [cytoplasm] + 7 H+ [cytoplasm] | several | - | - | -
Hydrogenase (menaquinone8: 2 protons) | Hydrogen [cytoplasm] + 2 H+ [cytoplasm] + Menaquinone 8 [cytoplasm] -> 2 H+ [extracellular] + Menaquinol 8 [cytoplasm] | several | - | - | -
Hydrogenase (menaquinole, no proton translocation) (periplasm) | Menaquinol 8 [cytoplasm] -> Hydrogen [extracellular] + Menaquinone 8 [cytoplasm] | several | - | - | -